Tryptophan metabolism in Legionella lansingensis
Subsystem of 45067.5 (emmamglass/ProbioticsAndWomensHealth), a genome-scale metabolic model of Legionella lansingensis. It holds 11 reactions and 11 genes.
The model file names no subsystems; reactions are grouped by the subsystem or pathway that their identifiers have in BiGG, VMH, KEGG or MetaCyc, so a group may be only a fragment of its pathway.
Gene identifiers with a prefix, such as cia:BEN51_12665, appear to be sequence matches in KEGG and can belong to other species.

1. Arylformamidase (rxn34212_c), EC 3.5.1.9
   N-Formylkynurenine + H2O <-> L-Kynurenine + Formate + H+  (cytosol)
   Genes: cia:BEN51_12665

2. Aryl-formylamine amidohydrolase (rxn03362_c), EC 3.5.1.9
   5-Hydroxy-N-formylkynurenine + H2O <-> 5-Hydroxykynurenine + Formate + H+  (cytosol)
   Genes: cia:BEN51_12665

3. N-Formylanthranilate amidohydrolase (rxn00729_c), EC 3.5.1.9
   Formylanthranilate + H2O <-> Anthranilate + Formate + H+  (cytosol)
   Genes: cia:BEN51_12665

4. L-Kynurenine,NADPH:oxygen oxidoreductase (3-hydroxylating) (rxn01438_c), EC 1.14.13.9
   NADPH + O2 + H+ + L-Kynurenine -> 3-Hydroxy-L-kynurenine + H2O + NADP  (cytosol)
   Genes: llg:44548918_00923

5. 2-Oxoadipate Dehydrogenase Complex (rxn33618_c), EC 1.2.4.2, 1.8.1.4, 2.3.1.61
   NAD + CoA + 2-Oxoadipate <-> NADH + CO2 + Glutaryl-CoA  (cytosol)
   Genes: llg:44548918_02446

6. 3-Indoleacetonitrile aminohydrolase (rxn38356_c), EC 3.5.5.1
   3-Indoleacetonitrile + 2 H2O <-> Indoleacetate + NH3  (cytosol)
   Genes: dar:Daro_3329

7. Indole-3-acetaldehyde:NAD+ oxidoreductase (rxn31901_c), EC 1.2.1.3
   Indoleacetaldehyde + H2O + NAD <-> NADH + 2 H+ + Indoleacetate  (cytosol)
   Genes: bxe:Bxe_A0172 or llg:44548918_01114

8. 5-Hydroxyindoleacetaldehyde:NAD+ oxidoreductase (rxn33432_c), EC 1.2.1.3
   5-Hydroxyindoleacetaldehyde + H2O + NAD <-> 5-Hydroxyindoleacetate + NADH + 2 H+  (cytosol)
   Genes: bxe:Bxe_A0172 or llg:44548918_01114

9. Hydorogen-peroxide:hydrogen-peroxide oxidoreductase (rxn11962_c), EC 1.11.1.21, 1.11.1.6
   2 3-Hydroxyanthranilate + 4 O2 -> 2 O2- + Cinnavalininate + 2 H2O2 + 2 H+  (cytosol)
   Genes: rsa:RSal33209_0845 or mfz:AOB57_009725

10. Indole Acetamide Hydrolase (rxn38702_c), EC 3.5.1.4
   Indole-3-acetamide + H2O -> NH3 + Indoleacetate  (cytosol)
   Genes: lagg:B0E33_10030 or vei:Veis_0353

11. 2-Aminomuconate Aminohydrolase (rxn02743_c), EC 3.5.99.5
   o-Aminomuconate + H2O -> 4-Oxalocrotonate + NH3  (cytosol)
   Genes: xba:C7S18_00565